AGORA2 Escherichia coli P02997067 6: Pyrimidine catabolism
Organism: Escherichia coli P02997067 6
12 reactions and 7 genes.

1. Cytosine Deaminase, EC 3.5.4.1
   cytosine + H2O + H+ => Ammonium + uracil  (cytosol)
   Genes: ECP029970676_RS04075

2. Pyrimidine-Nucleoside Phosphorylase (Uracil), EC 2.4.2.2, 2.4.2.3
   phosphate + Uridine <=> alpha-D-Ribose 1-phosphate + uracil  (cytosol)
   Genes: ECP029970676_RS24545

3. DUTP Diphosphatase, EC 3.6.1.-, 3.6.1.23, 3.6.1.9
   dUTP + H2O => dUMP + H+ + Diphosphate  (cytosol)
   Genes: ECP029970676_RS23430

4. 5-Nucleotidase (dUMP), EC 3.1.3.5, 3.1.3.89
   dUMP + H2O => Deoxyuridine + phosphate  (cytosol)
   Genes: ECP029970676_RS04830 or ECP029970676_RS18625

5. 5-Methylcytosine aminohydrolase, EC 3.5.4.1
   5-Methylcytosine + H2O + H+ => Ammonium + Thymine  (cytosol)
   Genes: ECP029970676_RS04075

6. Thymidine Phosphorylase, EC 2.4.2.2, 2.4.2.4
   phosphate + Thymidine <=> 2-Deoxy-D-ribose 1-phosphate + Thymine  (cytosol)
   Genes: ECP029970676_RS27995

7. 5-Nucleotidase (UMP), EC 3.1.3.5
   H2O + UMP => phosphate + Uridine  (cytosol)
   Genes: ECP029970676_RS04830

8. 5-Nucleotidase (dCMP), EC 3.1.3.5, 3.1.3.89
   dCMP + H2O => Deoxycytidine + phosphate  (cytosol)
   Genes: ECP029970676_RS04830

9. Deoxycytidine Deaminase, EC 3.5.4.5
   Deoxycytidine + H2O + H+ => Deoxyuridine + Ammonium  (cytosol)
   Genes: ECP029970676_RS15385

10. 5-Nucleotidase (CMP), EC 3.1.3.5, 3.1.3.91
   CMP + H2O => Cytidine + phosphate  (cytosol)
   Genes: ECP029970676_RS04830

11. Cytidine Deaminase, EC 3.5.4.5
   Cytidine + H2O + H+ => Ammonium + Uridine  (cytosol)
   Genes: ECP029970676_RS15385

12. 5-Nucleotidase (dTMP), EC 3.1.3.35, 3.1.3.5, 3.1.3.89
   dTMP + H2O => phosphate + Thymidine  (cytosol)
   Genes: ECP029970676_RS04830

Genes: ECP029970676_RS04075, ECP029970676_RS15385, ECP029970676_RS23430, ECP029970676_RS04830, ECP029970676_RS18625, ECP029970676_RS24545, ECP029970676_RS27995